One subsystem of ASYNPD (opencobra/COBRA.papers), a genome-scale metabolic model of Homo sapiens: 26 reactions and 30 genes.

- H+ + S-Adenosyl-L-Methionine -> CO2 + S-Adenosylmethioninamine in the cytosol. Adenosylmethionine Decarboxylase (EC 4.1.1.50), encoded by AMD1. PMID 2460457.
- H+ + L-Arginine -> CO2 + Agmatine in the mitochondrion. Arginine Decarboxylase, Mitochondrial (EC 4.1.1.19), encoded by AZIN2. PMID 14752610.
- H2O + Agmatine -> Putrescine + Urea in the mitochondrion. Agmatinase, Mitochondrial (EC 3.5.3.11), encoded by AGMAT. PMID 11804860, 11914032, 15028567, 15465778.
- Orthophosphate + 5-Methylthioadenosine -> Adenine + 5-Methylthio-5-Deoxy-D-Ribose 1-Phosphate in the cytosol. 5'-Methylthioadenosine Phosphorylase (EC 2.4.2.28), encoded by MTAP. PMID 16000004, 2543672, 3091600.
- 5-Methylthio-5-Deoxy-D-Ribose 1-Phosphate <-> 5-Methylthio-5-Deoxy-D-Ribulose 1-Phosphate in the cytosol. 5-Methylthioribose-1-Phosphate Isomerase (EC 5.3.1.23), no gene assigned. PMID 2543672.
- 5-Methylthio-5-Deoxy-D-Ribulose 1-Phosphate -> H2O + 2,3-Diketo-5-Methylthio-1-Phosphopentane in the cytosol. 5-Methylthio-5-Deoxy-D-Ribulose 1-Phosphate Dehydratase (EC 4.2.1.109), no gene assigned. PMID 2543672. JLR- Based on reaction given for B. subtilis (Sekowska A and A. Danchin paper(2002) )
- Oxygen + H+ + NADPH + L-Arginine -> H2O + NADP+ + N-(Omega)-Hydroxyarginine in the cytosol. Nitric Oxide Synthase (Intermediate Forming) (EC 1.14.13.39), encoded by NOS3 or NOS2P2 or NOS1 or NOS2 or NOS2 or NOS2P1. PMID 7545544, 7558036.
- Oxygen + NADPH + N-(Omega)-Hydroxyarginine -> H2O + H+ + NADP+ + L-Citrulline + Nitric Oxide in the cytosol. Nitric Oxide Synthase (No Forming) (EC 1.14.13.39), encoded by NOS3 or NOS2P2 or NOS1 or NOS2 or NOS2 or NOS2P1. PMID 7545544, 7558036.
- Acetyl Coenzyme A + Putrescine -> H+ + CoA + N-Acetylputrescine in the cytosol. Putrescine Acetyltransferase (EC 2.3.1.57), encoded by SAT1 or SAT2. PMID 12803540.
- H2O + Oxygen + N-Acetylputrescine -> Hydrogen Peroxide + Ammonium + 4-Acetamidobutanal in the cytosol. N-Acetylputrescine: Oxygen Oxireductase (Deaminating) (EC 1.4.3.4), encoded by MAOA or MAOB. PMID 4156831.
- H2O + NAD+ + 4-Acetamidobutanal -> 2 H+ + NADH + 4-Acetamidobutanoate in the cytosol. N4-Acetylaminobutanal:NAD+ Oxidoreductase (EC 1.2.1.36), encoded by ALDH1A2 or ALDH7A1 or ALDH1A1 or ALDH3A2 or ALDH1A2 or ALDH9A1 or ALDH1A2.
- H2O + Oxygen + Putrescine -> Hydrogen Peroxide + Ammonium + 4-Aminobutanal in the cytosol. Putrescine:Oxygen Oxidoreductase (Deaminating) (EC 1.4.3.6), encoded by AOC1 or AOC2 or AOC3 or AOC2. PMID 9119395.
- 2 Oxygen + 2 NADPH + L-Arginine -> 2 H2O + 2 NADP+ + L-Citrulline + Nitric Oxide in the cytosol. L-Arginine, NADPH:Oxygen Oxidoreductase (Nitric-Oxide-Forming) (EC 1.14.13.39), encoded by NOS2 or NOS1 or NOS3. PMID 11125020, 7515853.
- NAD+ + Trans-4-Hydroxy-L-Proline <-> 2 H+ + NADH + L-1-Pyrroline-3-Hydroxy-5-Carboxylate in the mitochondrion. Trans-4-Hydroxy-L-Proline:NAD+ 5-Oxidoreductase (EC 1.5.1.2), encoded by PYCR2 or PYCR1. PMID 12514185, 3768405, 6250440, 675382.
- 2 H2O + NAD+ + L-1-Pyrroline-3-Hydroxy-5-Carboxylate -> H+ + NADH + Erythro-4-Hydroxy-L-Glutamate in the mitochondrion. L-1-Pyrroline-3-Hydroxy-5-Carboxylate Dehydrogenase (EC 1.5.1.12), encoded by ALDH4A1 or ALDH4A1. PMID 12660328, 15849464, 500817.
- Erythro-4-Hydroxy-L-Glutamate + Oxaloacetate -> L-Aspartate + 4-Hydroxy-2-Oxoglutarate in the mitochondrion. L-Erythro-4-Hydroxyglutamate:2-Oxoglutarate Aminotransferase 2, Mitochondrial (EC 2.6.1.21), encoded by GOT2. PMID 12660328, 15849464. NCD SAB oaa -> asp-L
- 4-Hydroxy-2-Oxoglutarate <-> Pyruvate + Glyoxylate in the mitochondrion. 2-Dehydro-3-Deoxy-Phosphogluconate Aldolase, Mitochondrial (EC 4.1.2.14), no gene assigned. PMID 12660328, 14193832, 15849464, 9783918. IT rxn is done by 4.1.2.14 and 4.1.3.16 mitochondrial isozyme - NCD
- 2-Oxoglutarate + Erythro-4-Hydroxy-L-Glutamate -> L-Glutamate + 4-Hydroxy-2-Oxoglutarate in the mitochondrion. L-Erythro-4-Hydroxyglutamate:2-Oxoglutarate Aminotransferase, Mitochondrial (EC 2.6.1.1), encoded by GOT2. PMID 15849464.
- 2 H2O + NADP+ + L-1-Pyrroline-3-Hydroxy-5-Carboxylate <-> H+ + NADPH + Erythro-4-Hydroxy-L-Glutamate in the mitochondrion. L-1-Pyrroline-3-Hydroxy-5-Carboxylate:NADP+ Oxidoreductase (EC 1.2.1.88), encoded by ALDH4A1. PMID 1286669, 2211729.
- H2O + H+ + L-1-Pyrroline-3-Hydroxy-5-Carboxylate <-> L-4-Hydroxyglutamic Semialdehyde in the mitochondrion. L-1-Pyrroline-3-Hydroxy-5-Carboxylate Spontaneous Conversion to L-4-Hydroxyglutamate Semialdehyde, Mitochondrial (EC 5.3.1.9), no gene assigned. PMID 12660328, 15849464. taken from KEGG map. No enzyme assigned, so assumed this is a non-enzymatic reaction. NCD
- H2O + NAD+ + L-4-Hydroxyglutamic Semialdehyde -> 2 H+ + NADH + Erythro-4-Hydroxy-L-Glutamate in the mitochondrion. L-4-Hydroxyglutamate Semialdehyde Dehydrogenase, Mitochondrial (EC 1.2.1, 1.2.1.88), encoded by ALDH4A1 or ALDH4A1. PMID 15849464.
- 2 H+ + NADPH + 1-Pyrroline-5-Carboxylate -> NADP+ + L-Proline in the cytosol. Pyrroline-5-Carboxylate Reductase (EC 1.5.1.2), encoded by PYCR2 or PYCR3 or PYCR1. PMID 11458019.
- Oxygen + 2-Oxoglutarate + L-Proline -> CO2 + Succinate + Trans-4-Hydroxy-L-Proline in the cytosol. L-Proline, 2-Oxoglutarate:Oxygen Oxidoreductase (4-Hydroxylating) (EC 1.14.11.2), encoded by P4HA2 or P4HA1 or P4HA3.
- NAD+ + Trans-4-Hydroxy-L-Proline <-> 2 H+ + NADH + L-1-Pyrroline-3-Hydroxy-5-Carboxylate in the cytosol. Trans-4-Hydroxy-L-Proline:NAD+ 5-Oxidoreductase (EC 1.5.1.2), encoded by PYCR2 or PYCR1. PMID 12514185, 3768405, 6250440, 675382.
- Oxygen + H+ + Trans-4-Hydroxy-L-Proline -> 2 H2O + L-1-Pyrroline-3-Hydroxy-5-Carboxylate in the cytosol. HMR 4782 (EC 1.5.99.-), no gene assigned.
- H+ + Ornithine -> Putrescine + CO2 in the extracellular space. L-Ornithine Carboxy-Lyase (Putrescine-Forming) (EC 4.1.1.17), encoded by ODC1. PMID 10623504, 15670771, 6853503, 8608396.

Subsystem: Arginine and proline metabolism